Atrazine degradation in Lacticaseibacillus casei DSM 20011 = JCM 1134 = ATCC 393
Subsystem of Lactobacillus casei subsp. casei ATCC 393 (Tjmoutinho/Lactobacillus), a genome-scale metabolic model of Lacticaseibacillus casei DSM 20011 = JCM 1134 = ATCC 393. It holds 4 reactions and 2 genes.
The model file names no subsystems; reactions are grouped by the subsystem or pathway that their identifiers have in BiGG, VMH, KEGG or MetaCyc, so a group may be only a fragment of its pathway.

reaction | equation | compartment | EC | gene rule | PMID
rxn04779 | H2O + H+ + Cyromazine <-> NH3 + N-Cyclopropylammeline | cytosol | 3.5.4.- | 219334_._4_._peg_._1386 | -
rxn04780 | H2O + H+ + N-Cyclopropylammeline <-> NH3 + N-Cyclopropylammelide | cytosol | 3.5.4.- | 219334_._4_._peg_._1386 | -
rxn04781 | H2O + H+ + N-Cyclopropylammelide <-> Cyanuric acid + Cyclopropylamine | cytosol | 3.5.4.- | 219334_._4_._peg_._1386 | -
biuret amidohydrolase | H2O + Biuret <-> NH3 + Allophanate | cytosol | 3.5.1.84 | 219334_._4_._peg_._1205 | -

Genes: 219334_._4_._peg_._1386, 219334_._4_._peg_._1205